Murein Biosynthesis in Achromobacter xylosoxidans
Subsystem of Achromobacter xylosoxidans PCF1_G1423 (cristalzucsd/Achromobacter_xylosoxidans), a genome-scale metabolic model of Achromobacter xylosoxidans. It holds 14 reactions and 12 genes.
The model file names no subsystems; reactions are grouped by the subsystem or pathway that their identifiers have in BiGG, VMH, KEGG or MetaCyc, so a group may be only a fragment of its pathway.

reaction | equation | compartment | EC | gene rule | PMID
Murein polymerizing transglycosylase | 2 Undecaprenyl-diphospho-N-acetylmuramoyl-(N-acetylglucosamine)-L-ala-D-glu-meso-2,6-diaminopimeloyl-D-ala-D-ala [cytoplasm] → 2 H+ [cytoplasm] + Two linked disacharide pentapeptide murein units (uncrosslinked, middle of chain) [periplasm] + 2 Undecaprenyl diphosphate [cytoplasm] | several | - | (fig|222.448.peg.5496 and fig|222.448.peg.5248) or (fig|222.448.peg.269 and fig|222.448.peg.5496) or (fig|222.448.peg.4404 and fig|222.448.peg.5496) | -
Murein polymerizing transglycosylase 2 (three linked units) | Two linked disacharide pentapeptide murein units (uncrosslinked, middle of chain) [periplasm] + Undecaprenyl-diphospho-N-acetylmuramoyl-(N-acetylglucosamine)-L-ala-D-glu-meso-2,6-diaminopimeloyl-D-ala-D-ala [cytoplasm] → H+ [cytoplasm] + Undecaprenyl diphosphate [cytoplasm] + Three linked disacharide pentapeptide murein units (uncrosslinked, middle of chain) [periplasm] | several | - | (fig|222.448.peg.5496 and fig|222.448.peg.5248) or (fig|222.448.peg.269 and fig|222.448.peg.5496) or (fig|222.448.peg.4404 and fig|222.448.peg.5496) | -
Murein crosslinking transpeptidase 1A:(A2pm->D-ala) (periplasm) | Three linked disacharide pentapeptide murein units (uncrosslinked, middle of chain) → Three disacharide linked murein units (pentapeptide crosslinked tetrapeptide (A2pm->D-ala) tetrapeptide corsslinked tetrapeptide (A2pm->D-ala)) (middle of chain) + 2 D-Alanine | periplasm | - | (fig|222.448.peg.4184 and fig|222.448.peg.5490 and fig|222.448.peg.269) or (fig|222.448.peg.4184 and fig|222.448.peg.5490 and fig|222.448.peg.4404) | -
Murein D,D-carboxypeptidase (murein5px4px4p) (periplasm) | H2O + Three disacharide linked murein units (pentapeptide crosslinked tetrapeptide (A2pm->D-ala) tetrapeptide corsslinked tetrapeptide (A2pm->D-ala)) (middle of chain) → D-Alanine + Three disacharide linked murein units (tetrapeptide crosslinked tetrapeptide (A2pm->D-ala) & tetrapeptide corsslinked tetrapeptide (A2pm->D-ala)) (middle of chain) | periplasm | 3.4.16.4 | fig|222.448.peg.2989 or fig|222.448.peg.3260 or fig|222.448.peg.3261 or fig|222.448.peg.4184 or fig|222.448.peg.4310 | -
Murein D,D-carboxypeptidase (murein5p5p) (periplasm) | Two linked disacharide pentapeptide murein units (uncrosslinked, middle of chain) + H2O → Two linked disacharide pentapeptide and tetrapeptide murein units (uncrosslinked, middle of chain) + D-Alanine | periplasm | 3.4.16.4 | fig|222.448.peg.2989 or fig|222.448.peg.3260 or fig|222.448.peg.3261 or fig|222.448.peg.4184 or fig|222.448.peg.4310 | -
Murein D,D-carboxypeptidase (murein5p4p) (periplasm) | H2O + Two linked disacharide pentapeptide and tetrapeptide murein units (uncrosslinked, middle of chain) → Two linked disacharide tetrapeptide murein units (uncrosslinked, middle of chain) + D-Alanine | periplasm | 3.4.16.4 | fig|222.448.peg.2989 or fig|222.448.peg.3260 or fig|222.448.peg.3261 or fig|222.448.peg.4184 or fig|222.448.peg.4310 | -
Murein L,D-carboxypeptidase (murein4p4p) (periplasm) | H2O + Two linked disacharide tetrapeptide murein units (uncrosslinked, middle of chain) → D-Alanine + Two linked disacharide tetrapeptide and tripeptide murein units (uncrosslinked, middle of chain) | periplasm | 3.4.17.13 | fig|222.448.peg.1128 or fig|222.448.peg.1428 | -
Murein L,D-carboxypeptidase (murein4p3p) (periplasm) | H2O + Two linked disacharide tetrapeptide and tripeptide murein units (uncrosslinked, middle of chain) → Two linked disacharide tripeptide murein units (uncrosslinked, middle of chain) + D-Alanine | periplasm | 3.4.17.13 | fig|222.448.peg.1128 or fig|222.448.peg.1428 | -
Murein L,D-carboxypeptidase (murein5p5p) (periplasm) | Two linked disacharide pentapeptide murein units (uncrosslinked, middle of chain) + H2O → D-Alanyl-D-alanine + Two linked disacharide pentapeptide and tripeptide murein units (uncrosslinked, middle of chain) | periplasm | 3.4.17.13 | fig|222.448.peg.1128 or fig|222.448.peg.1428 | -
Murein D,D-carboxypeptidase (murein5p3p) (periplasm) | H2O + Two linked disacharide pentapeptide and tripeptide murein units (uncrosslinked, middle of chain) → D-Alanine + Two linked disacharide tetrapeptide and tripeptide murein units (uncrosslinked, middle of chain) | periplasm | 3.4.16.4 | fig|222.448.peg.2989 or fig|222.448.peg.3260 or fig|222.448.peg.3261 or fig|222.448.peg.4184 or fig|222.448.peg.4310 | -
Murein crosslinking transpeptidase 1A:(A2pm->D-ala) (periplasm) | Two linked disacharide pentapeptide murein units (uncrosslinked, middle of chain) → Two disacharide linked murein units, pentapeptide crosslinked tetrapeptide (A2pm->D-ala) (middle of chain) + D-Alanine | periplasm | - | (fig|222.448.peg.4184 and fig|222.448.peg.5490 and fig|222.448.peg.269) or (fig|222.448.peg.4184 and fig|222.448.peg.5490 and fig|222.448.peg.4404) | -
Murein D,D-carboxypeptidase (murein5px4p) (periplasm) | H2O + Two disacharide linked murein units, pentapeptide crosslinked tetrapeptide (A2pm->D-ala) (middle of chain) → Two disacharide linked murein units, tetrapeptide corsslinked tetrapeptide (A2pm->D-ala) (middle of chain) + D-Alanine | periplasm | 3.4.16.4 | fig|222.448.peg.2989 or fig|222.448.peg.4310 or fig|222.448.peg.3260 or fig|222.448.peg.2989 or fig|222.448.peg.4310 or fig|222.448.peg.2989 or fig|222.448.peg.4310 | -
Murein L,D-carboxypeptidase (murein5px4p) (periplasm) | H2O + Two disacharide linked murein units, pentapeptide crosslinked tetrapeptide (A2pm->D-ala) (middle of chain) → Two disacharide linked murein units, tripeptide crosslinked tetrapeptide (A2pm->D-ala) (middle of chain) + D-Alanyl-D-alanine | periplasm | 3.4.17.13 | fig|222.448.peg.1128 or fig|222.448.peg.1428 | -
Murein L,D-carboxypeptidase (murein5px3p) (periplasm) | H2O + Two disacharide linked murein units, pentapeptide corsslinked tripeptide (A2pm->A2pm) (middle of chain) → D-Alanyl-D-alanine + Two disacharide linked murein units, tripeptide crosslinked tripeptide (A2pm->A2pm) (middle of chain) | periplasm | 3.4.17.13 | fig|222.448.peg.1128 or fig|222.448.peg.1428 | -

Genes: fig|222.448.peg.2989, fig|222.448.peg.4310, fig|222.448.peg.3260, fig|222.448.peg.5496, fig|222.448.peg.5248, fig|222.448.peg.269, fig|222.448.peg.4404, fig|222.448.peg.3261, fig|222.448.peg.4184, fig|222.448.peg.1128, fig|222.448.peg.1428, fig|222.448.peg.5490